A KEGG organism pathway
Organism: Stenotrophomonas maltophilia R551-3 (Prokaryotes > Bacteria > other Gammaproteobacteria > Stenotrophomonas)
Projected from a reference pathway through KEGG orthologs, so not all of it need apply to this organism.

## Genes
- Smal_0025: Ku protein [K10979]
- Smal_0026: DNA ligase [K01971; EC 6.5.1.1]

This pathway is Non-homologous end-joining - Stenotrophomonas maltophilia R551-3.
KEGG pathway smt03450
Class: Genetic Information Processing > Replication and repair

Nonhomologous end joining (NHEJ) eliminates DNA double-strand breaks (DSBs) by direct ligation. NHEJ involves binding of the KU heterodimer to double-stranded DNA ends, recruitment of DNA-PKcs (MRX complex in yeast), processing of ends, and recruitment of the DNA ligase IV (LIG4)-XRCC4 complex, which brings about ligation. A recent study shows that bacteria accomplish NHEJ using just two proteins (Ku and DNA ligase), whereas eukaryotes require many factors. NHEJ repairs DSBs at all stages of the cell cycle, bringing about the ligation of two DNA DSBs without the need for sequence homology, and so is error-prone.
